Generic genome-scale metabolic model of Homo sapiens (QuantitativeBiology/ai-hackathon-humangem): Transport reactions (part 6 of 23)
Organism: Homo sapiens
4018 reactions and 538 genes.

reaction | equation | compartment | EC | gene rule | PMID
MAR08687: transport of cystine and serine (cytosol to extracellular) | cystine [extracellular] + serine [cytosol] -> cystine [cytosol] + serine [extracellular] | several | - | SLC7A9 and SLC7A6 and SLC3A1 | -
MAR06374: transport of serine (cytosol to extracellular) | H+ [extracellular] + serine [extracellular] -> H+ [cytosol] + serine [cytosol] | several | - | SLC36A1 or SLC36A3 or SLC36A2 | 12748860
MAR06375: transport of serine (cytosol to extracellular) | Na+ [extracellular] + serine [extracellular] -> Na+ [cytosol] + serine [cytosol] | several | - | SLC6A15 or SLC38A1 or SLC38A2 or SLC38A4 or SLC6A19 | 12845534, 10823827, 11452978, 15632147
MAR06381: transport of serine (cytosol to extracellular) | H+ [cytosol] + Na+ [extracellular] + serine [extracellular] -> H+ [extracellular] + Na+ [cytosol] + serine [cytosol] | several | - | SLC38A5 or SLC38A1 or SLC38A2 or SLC38A4 | 12845534
MAR08735: transport of serine (cytosol to extracellular) | H+ [cytosol] + 2 Na+ [extracellular] + serine [extracellular] -> H+ [extracellular] + 2 Na+ [cytosol] + serine [cytosol] | several | - | SLC38A5 | -
MAR09600: transport of chloride and serine (cytosol to extracellular) | chloride [extracellular] + 2 Na+ [extracellular] + serine [extracellular] -> chloride [cytosol] + 2 Na+ [cytosol] + serine [cytosol] | several | - | SLC6A14 | -
MAR09904: Serine Transport by B0At3 | chloride [extracellular] + Na+ [extracellular] + serine [extracellular] -> chloride [cytosol] + Na+ [cytosol] + serine [cytosol] | several | - | CLTRN and SLC6A18 | -
MAR05091: transport of threonine (cytosol to extracellular) | threonine [extracellular] -> threonine [cytosol] | several | - | (SLC7A8 and SLC3A2) or SLC7A5 or SLC36A1 or SLC7A10 or SLC43A1 or SLC7A7 or SLC7A3 | 12930836, 16288981, 911815, 10049700, 10574970, 11389679, 11557028, 11564694, 12824232, 14574404
MAR05117: transport of threonine (cytosol to mitochondria) | threonine [cytosol] -> threonine [mitochondria] | several | - | - | 911815, 12930836, 16288981
MAR05530: transport of threonine and tryptophan (cytosol to extracellular) | threonine [cytosol] + tryptophan [extracellular] <-> threonine [extracellular] + tryptophan [cytosol] | several | - | SLC7A5 | 14770309, 14770310
MAR05326: transport of threonine (cytosol to extracellular) | Na+ [extracellular] + threonine [extracellular] -> Na+ [cytosol] + threonine [cytosol] | several | - | SLC6A15 or SLC38A1 or SLC38A2 or SLC38A4 | 12845534, 10823827, 11452978, 15632147
MAR05547: transport of threonine and tyrosine (cytosol to extracellular) | threonine [cytosol] + tyrosine [extracellular] <-> threonine [extracellular] + tyrosine [cytosol] | several | - | SLC7A5 | 14770309, 14770310
MAR05572: transport of threonine and valine (cytosol to extracellular) | threonine [cytosol] + valine [extracellular] <-> threonine [extracellular] + valine [cytosol] | several | - | SLC7A5 | 14770309, 14770310
MAR05787: transport of threonine and tryptophan (cytosol to extracellular) | Na+ [extracellular] + threonine [extracellular] + tryptophan [cytosol] -> Na+ [cytosol] + threonine [cytosol] + tryptophan [extracellular] | several | - | - | 14770309, 14770310
MAR05659: transport of methionine and threonine (cytosol to extracellular) | methionine [extracellular] + Na+ [extracellular] + threonine [cytosol] -> methionine [cytosol] + Na+ [cytosol] + threonine [extracellular] | several | - | SLC7A5 | 14770309, 14770310
MAR05792: transport of proline and threonine (cytosol to extracellular) | Na+ [extracellular] + proline [cytosol] + threonine [extracellular] -> Na+ [cytosol] + proline [extracellular] + threonine [cytosol] | several | - | - | 14770309, 14770310
MAR06373: transport of proline (cytosol to extracellular) | H+ [extracellular] + proline [extracellular] -> H+ [cytosol] + proline [cytosol] | several | - | SLC36A1 or SLC36A4 or SLC36A3 or SLC36A2 | 12748860
MAR08972: Glutamate Intake by System Asct-1 Transporter | glutamate [extracellular] + Na+ [extracellular] + proline [cytosol] -> glutamate [cytosol] + Na+ [cytosol] + proline [extracellular] | several | - | - | 14502423, 11824937
MAR04931: transport of cystine and glutamate (cytosol to extracellular) | cystine [extracellular] + glutamate [cytosol] -> cystine [cytosol] + glutamate [extracellular] | several | - | SLC7A11 and SLC3A2 | 14770309, 14770310
MAR04932: transport of glutamate (cytosol to extracellular) | glutamate [extracellular] + H+ [extracellular] + K+ [cytosol] + 3 Na+ [extracellular] -> glutamate [cytosol] + H+ [cytosol] + K+ [extracellular] + 3 Na+ [cytosol] | several | - | SLC1A3 or SLC1A6 or SLC1A1 or SLC1A2 or SLC1A7 | 14530974
MAR05122: transport of glutamate (cytosol to mitochondria) | glutamate [cytosol] + H+ [cytosol] -> glutamate [mitochondria] + H+ [mitochondria] | several | - | SLC25A22 or SLC25A18 | 14598172, 8132483
MAR05332: transport of glutamate (cytosol to extracellular) | ATP [cytosol] + glutamate [cytosol] + H2O [cytosol] -> ADP [cytosol] + glutamate [extracellular] + H+ [cytosol] + Pi [cytosol] | several | - | SLC17A6 or SLC17A7 or SLC17A8 | -
MAR05330: transport of glutamate (cytosol to extracellular) | glutamate [extracellular] + Na+ [extracellular] -> glutamate [cytosol] + Na+ [cytosol] | several | - | SLC1A3 or SLC1A6 or SLC1A1 or SLC1A2 or SLC1A7 | 10823827
MAR08888: transport of glutamate (cytosol to endoplasmic reticulum) | glutamate [cytosol] <-> glutamate [endoplasmic reticulum] | several | - | - | -
MAR09031: Orotate-Glutamate Antiport | glutamate [cytosol] + orotate [extracellular] <-> glutamate [extracellular] + orotate [cytosol] | several | 3.1.1.31 | SLC22A7 | -
MAR09888: Glutamate Transport by B0At3 | chloride [extracellular] + glutamate [extracellular] + Na+ [extracellular] -> chloride [cytosol] + glutamate [cytosol] + Na+ [cytosol] | several | - | CLTRN and SLC6A18 | -
MAR04875: transport of orotate (cytosol to extracellular) | orotate [cytosol] <-> orotate [extracellular] | several | - | - | 7419607
MAR11315: Orotate Transporter | H+ [extracellular] + orotate [extracellular] -> H+ [cytosol] + orotate [cytosol] | several | - | - | 21749716
MAR07194: Transport of L-Proline by the Apical Imino Amino Acid Transporters | chloride [extracellular] + 2 Na+ [extracellular] + proline [extracellular] -> chloride [cytosol] + 2 Na+ [cytosol] + proline [cytosol] | several | - | CLTRN and SLC6A20 | 19657969, 15632147, 18195088, 18400692
MAR08938: transport of proline (cytosol to extracellular) | 2 Na+ [extracellular] + proline [extracellular] -> 2 Na+ [cytosol] + proline [cytosol] | several | - | SLC6A7 | -
MAR09617: transport of chloride and proline (cytosol to extracellular) | chloride [extracellular] + Na+ [extracellular] + proline [extracellular] -> chloride [cytosol] + Na+ [cytosol] + proline [cytosol] | several | - | SLC6A7 | -
MAR05674: transport of threonine and tryptophan (cytosol to extracellular) | Na+ [extracellular] + threonine [cytosol] + tryptophan [extracellular] -> Na+ [cytosol] + threonine [extracellular] + tryptophan [cytosol] | several | - | SLC7A5 | 14770309, 14770310
MAR05795: transport of homoserine and threonine (cytosol to extracellular) | homoserine [cytosol] + Na+ [extracellular] + threonine [extracellular] -> homoserine [extracellular] + Na+ [cytosol] + threonine [cytosol] | several | - | - | 14770309, 14770310
MAR05689: transport of phenylalanine and threonine (cytosol to extracellular) | Na+ [extracellular] + phenylalanine [extracellular] + threonine [cytosol] -> Na+ [cytosol] + phenylalanine [cytosol] + threonine [extracellular] | several | - | - | 14770309, 14770310
MAR09975: Transport of Methyl-Histidine by System L Transport (Lat2) | phenylalanine [cytosol] + 3-Methylhistidine [extracellular] <-> phenylalanine [extracellular] + 3-Methylhistidine [cytosol] | several | 3.1.1.4 | - | 2506342
MAR07179: Transport of L-Phenylalanine by Atb0 Transporter | chloride [extracellular] + 2 Na+ [extracellular] + phenylalanine [extracellular] -> chloride [cytosol] + 2 Na+ [cytosol] + phenylalanine [cytosol] | several | - | SLC6A14 | 18195088
MAR07189: Transport of Phenylalanine by Y+Lat1 Or Y+Lat2 with Symport of H | arginine [cytosol] + H+ [extracellular] + phenylalanine [extracellular] -> arginine [extracellular] + H+ [cytosol] + phenylalanine [cytosol] | several | - | (SLC7A6 and SLC3A2) or (SLC7A7 and SLC3A2) | 11546643, 18195088
MAR09898: Phenylalanine Transport by B0At3 | chloride [extracellular] + Na+ [extracellular] + phenylalanine [extracellular] -> chloride [cytosol] + Na+ [cytosol] + phenylalanine [cytosol] | several | - | CLTRN and SLC6A18 | -
MAR09973: Transport of Methyl-Histidine by System N Transport | Na+ [cytosol] + 3-Methylhistidine [cytosol] <-> Na+ [extracellular] + 3-Methylhistidine [extracellular] | several | 3.1.1.4 | - | 2506342
MAR09974: Transport of Methyl-Histidine by System L Transport (Lat1) | leucine [cytosol] + 3-Methylhistidine [extracellular] <-> leucine [extracellular] + 3-Methylhistidine [cytosol] | several | 3.1.1.4 | - | 2506342
MAR09595: transport of chloride and leucine (cytosol to extracellular) | chloride [extracellular] + leucine [extracellular] + 2 Na+ [extracellular] -> chloride [cytosol] + leucine [cytosol] + 2 Na+ [cytosol] | several | - | SLC6A14 | -
MAR10162: Transport of 3-O-Methyldopa | 3-O-methyldopa [extracellular] + leucine [cytosol] <-> 3-O-methyldopa [cytosol] + leucine [extracellular] | several | - | - | 2095572
MAR11469: Transport of 3-Methoxy-Tyrosine into Mitochondrial | 3-O-methyldopa [cytosol] -> 3-O-methyldopa [mitochondria] | several | - | - | -
MAR09892: Leucine Transport by B0At3 | chloride [extracellular] + leucine [extracellular] + Na+ [extracellular] -> chloride [cytosol] + leucine [cytosol] + Na+ [cytosol] | several | - | CLTRN and SLC6A18 | -
MAR07593: Transport of L-Threonine by Atb0 Transporter | chloride [extracellular] + 2 Na+ [extracellular] + threonine [extracellular] -> chloride [cytosol] + 2 Na+ [cytosol] + threonine [cytosol] | several | - | SLC6A14 | 18195088
MAR05704: transport of threonine and tyrosine (cytosol to extracellular) | Na+ [extracellular] + threonine [cytosol] + tyrosine [extracellular] -> Na+ [cytosol] + threonine [extracellular] + tyrosine [cytosol] | several | - | - | 14770309, 14770310
MAR05524: transport of tryptophan and tyrosine (cytosol to extracellular) | tryptophan [cytosol] + tyrosine [extracellular] <-> tryptophan [extracellular] + tyrosine [cytosol] | several | - | SLC7A5 | 14770309, 14770310
MAR05080: transport of tryptophan (cytosol to extracellular) | tryptophan [cytosol] <-> tryptophan [extracellular] | several | - | (SLC7A8 and SLC3A2) or SLC7A5 or SLC16A10 or SLC36A1 or SLC43A1 or SLC7A7 or SLC43A2 | 12930836, 16288981, 911815, 10049700, 10574970, 11389679, 11557028, 11564694, 12824232, 14574404
MAR05317: transport of tryptophan (cytosol to extracellular) | Na+ [extracellular] + tryptophan [extracellular] -> Na+ [cytosol] + tryptophan [cytosol] | several | - | SLC6A19 | -
MAR05529: transport of tryptophan and valine (cytosol to extracellular) | tryptophan [cytosol] + valine [extracellular] <-> tryptophan [extracellular] + valine [cytosol] | several | - | SLC7A5 | 14770309, 14770310
MAR05668: transport of tryptophan and tyrosine (cytosol to extracellular) | Na+ [extracellular] + tryptophan [extracellular] + tyrosine [cytosol] -> Na+ [cytosol] + tryptophan [cytosol] + tyrosine [extracellular] | several | - | SLC7A5 | 14770309, 14770310
MAR05697: transport of tryptophan and tyrosine (cytosol to extracellular) | Na+ [extracellular] + tryptophan [cytosol] + tyrosine [extracellular] -> Na+ [cytosol] + tryptophan [extracellular] + tyrosine [cytosol] | several | - | - | 14770309, 14770310
MAR05673: transport of tryptophan and valine (cytosol to extracellular) | Na+ [extracellular] + tryptophan [extracellular] + valine [cytosol] -> Na+ [cytosol] + tryptophan [cytosol] + valine [extracellular] | several | - | SLC7A5 | 14770309, 14770310
MAR05772: transport of tryptophan and valine (cytosol to extracellular) | Na+ [extracellular] + tryptophan [cytosol] + valine [extracellular] -> Na+ [cytosol] + tryptophan [extracellular] + valine [cytosol] | several | - | - | 14770309, 14770310
MAR07595: Transport of L-Tryptophan by Atb0 Transporter | chloride [extracellular] + 2 Na+ [extracellular] + tryptophan [extracellular] -> chloride [cytosol] + 2 Na+ [cytosol] + tryptophan [cytosol] | several | - | SLC6A14 | 18195088
MAR09736: Transport of 3-Hydroxy-L-Kynurenine | 3-hydroxy-L-kynurenine [extracellular] + tryptophan [cytosol] <-> 3-hydroxy-L-kynurenine [cytosol] + tryptophan [extracellular] | several | - | SLC7A5 | -
MAR09907: Tyrptophan Transport by B0At3 | chloride [extracellular] + Na+ [extracellular] + tryptophan [extracellular] -> chloride [cytosol] + Na+ [cytosol] + tryptophan [cytosol] | several | - | CLTRN and SLC6A18 | -
MAR05546: transport of tyrosine and valine (cytosol to extracellular) | tyrosine [cytosol] + valine [extracellular] <-> tyrosine [extracellular] + valine [cytosol] | several | - | SLC7A5 | 14770309, 14770310
MAR05703: transport of tyrosine and valine (cytosol to extracellular) | Na+ [extracellular] + tyrosine [extracellular] + valine [cytosol] -> Na+ [cytosol] + tyrosine [cytosol] + valine [extracellular] | several | - | - | 14770309, 14770310
MAR05779: transport of threonine and valine (cytosol to extracellular) | Na+ [extracellular] + threonine [cytosol] + valine [extracellular] -> Na+ [cytosol] + threonine [extracellular] + valine [cytosol] | several | - | - | 14770309, 14770310
MAR05658: transport of methionine and valine (cytosol to extracellular) | methionine [extracellular] + Na+ [extracellular] + valine [cytosol] -> methionine [cytosol] + Na+ [cytosol] + valine [extracellular] | several | - | SLC7A5 | 14770309, 14770310
MAR05780: transport of homoserine and valine (cytosol to extracellular) | homoserine [cytosol] + Na+ [extracellular] + valine [extracellular] -> homoserine [extracellular] + Na+ [cytosol] + valine [cytosol] | several | - | - | 14770309, 14770310
MAR09598: transport of chloride and valine (cytosol to extracellular) | chloride [extracellular] + 2 Na+ [extracellular] + valine [extracellular] -> chloride [cytosol] + 2 Na+ [cytosol] + valine [cytosol] | several | - | SLC6A14 | -
MAR09909: Valine Transport by B0At3 | chloride [extracellular] + Na+ [extracellular] + valine [extracellular] -> chloride [cytosol] + Na+ [cytosol] + valine [cytosol] | several | - | CLTRN and SLC6A18 | -
MAR07657: Transport of L-Tyrosine by Atb0 Transporter | chloride [extracellular] + 2 Na+ [extracellular] + tyrosine [extracellular] -> chloride [cytosol] + 2 Na+ [cytosol] + tyrosine [cytosol] | several | - | SLC6A14 | 18195088
MAR09908: Tyrosine Transport by B0At3 | chloride [extracellular] + Na+ [extracellular] + tyrosine [extracellular] -> chloride [cytosol] + Na+ [cytosol] + tyrosine [cytosol] | several | - | CLTRN and SLC6A18 | -
MAR05952: transport of ornithine and threonine (cytosol to extracellular) | ornithine [extracellular] + threonine [cytosol] -> ornithine [cytosol] + threonine [extracellular] | several | - | SLC7A9 and SLC7A6 and SLC3A1 | 14770309, 14770310
MAR05984: transport of citrulline and threonine (cytosol to extracellular) | citrulline [extracellular] + threonine [cytosol] -> citrulline [cytosol] + threonine [extracellular] | several | - | SLC7A9 and SLC7A6 and SLC3A1 | 14770309, 14770310
MAR05953: transport of homoserine and ornithine (cytosol to extracellular) | homoserine [cytosol] + ornithine [extracellular] -> homoserine [extracellular] + ornithine [cytosol] | several | - | SLC7A9 and SLC7A6 and SLC3A1 | 14770309, 14770310
MAR05954: transport of isoleucine and ornithine (cytosol to extracellular) | isoleucine [cytosol] + ornithine [extracellular] -> isoleucine [extracellular] + ornithine [cytosol] | several | - | SLC7A9 and SLC7A6 and SLC3A1 | 14770309, 14770310
MAR09594: transport of chloride and isoleucine (cytosol to extracellular) | chloride [extracellular] + isoleucine [extracellular] + 2 Na+ [extracellular] -> chloride [cytosol] + isoleucine [cytosol] + 2 Na+ [cytosol] | several | - | SLC6A14 | -
MAR05922: transport of isoleucine and lysine (cytosol to extracellular) | isoleucine [cytosol] + lysine [extracellular] -> isoleucine [extracellular] + lysine [cytosol] | several | - | SLC7A9 and SLC7A6 and SLC3A1 | 14770309, 14770310
MAR09891: Iso-Leucine Transport by B0At3 | chloride [extracellular] + isoleucine [extracellular] + Na+ [extracellular] -> chloride [cytosol] + isoleucine [cytosol] + Na+ [cytosol] | several | - | CLTRN and SLC6A18 | -
MAR05986: transport of citrulline and isoleucine (cytosol to extracellular) | citrulline [extracellular] + isoleucine [cytosol] -> citrulline [cytosol] + isoleucine [extracellular] | several | - | SLC7A9 and SLC7A6 and SLC3A1 | 14770309, 14770310
MAR08016: transport of lysine (cytosol to peroxisome) | lysine [cytosol] -> lysine [peroxisome] | several | - | PXMP2 | 19352492
MAR08918: transport of lysine (cytosol to nucleus) | lysine [cytosol] <-> lysine [nucleus] | several | - | - | -
MAR07153: Transport of Methionine by Y+Lat1 Or Y+Lat2 with Symporter of H | arginine [cytosol] + H+ [extracellular] + methionine [extracellular] -> arginine [extracellular] + H+ [cytosol] + methionine [cytosol] | several | - | (SLC7A6 and SLC3A2) or (SLC7A7 and SLC3A2) | 11546643, 18195088
MAR09597: transport of chloride and methionine (cytosol to extracellular) | chloride [extracellular] + methionine [extracellular] + 2 Na+ [extracellular] -> chloride [cytosol] + methionine [cytosol] + 2 Na+ [cytosol] | several | - | SLC6A14 | -
MAR09895: Methionine Transport by B0At3 | chloride [extracellular] + methionine [extracellular] + Na+ [extracellular] -> chloride [cytosol] + methionine [cytosol] + Na+ [cytosol] | several | - | CLTRN and SLC6A18 | -
MAR05105: transport of ornithine (cytosol to mitochondria) | H+ [cytosol] + ornithine [mitochondria] -> H+ [mitochondria] + ornithine [cytosol] | several | - | SLC25A15 or SLC25A2 | 14598172, 8132483
MAR06321: transport of lysine (cytosol to mitochondria) | H+ [cytosol] + lysine [mitochondria] -> H+ [mitochondria] + lysine [cytosol] | several | - | SLC25A15 or SLC25A2 | 14598172, 8132483
MAR08917: transport of lysine (cytosol to extracellular) | lysine [extracellular] + Na+ [extracellular] -> lysine [cytosol] + Na+ [cytosol] | several | - | SLC22A5 | -
MAR09596: transport of chloride and lysine (cytosol to extracellular) | chloride [extracellular] + lysine [extracellular] + 2 Na+ [extracellular] -> chloride [cytosol] + lysine [cytosol] + 2 Na+ [cytosol] | several | - | SLC6A14 | -
MAR05985: transport of citrulline and homoserine (cytosol to extracellular) | citrulline [extracellular] + homoserine [cytosol] -> citrulline [cytosol] + homoserine [extracellular] | several | - | SLC7A9 and SLC7A6 and SLC3A1 | 14770309, 14770310
MAR11362: Transport of L-Homoserine, Mitochondrial | homoserine [mitochondria] <-> homoserine [cytosol] | several | - | - | -
MAR08989: Diffusion of Putriscine into the Endothelial Cells | putrescine [extracellular] <-> putrescine [cytosol] | several | - | - | 9505881, 11564949
MAR04959: transport of putrescine (cytosol to mitochondria) | putrescine [cytosol] <-> putrescine [mitochondria] | several | - | - | 1526979
MAR09593: transport of chloride and histidine (cytosol to extracellular) | chloride [extracellular] + histidine [extracellular] + 2 Na+ [extracellular] -> chloride [cytosol] + histidine [cytosol] + 2 Na+ [cytosol] | several | - | SLC6A14 | -
MAR06896: Transport of L-Glutamine by Atb0 Transporter | chloride [extracellular] + glutamine [extracellular] + 2 Na+ [extracellular] -> chloride [cytosol] + glutamine [cytosol] + 2 Na+ [cytosol] | several | - | SLC6A14 | 18195088
MAR06377: transport of cysteine (cytosol to extracellular) | cysteine [extracellular] + Na+ [extracellular] -> cysteine [cytosol] + Na+ [cytosol] | several | - | SLC6A15 or SLC1A5 or SLC1A4 or SLC38A4 or SLC6A19 | 12845534, 10823827, 11452978, 15632147
MAR09599: transport of chloride and cysteine (cytosol to extracellular) | chloride [extracellular] + cysteine [extracellular] + 2 Na+ [extracellular] -> chloride [cytosol] + cysteine [cytosol] + 2 Na+ [cytosol] | several | - | SLC6A14 | -
MAR09876: Cysteine Transport by B0At3 | chloride [extracellular] + cysteine [extracellular] + Na+ [extracellular] -> chloride [cytosol] + cysteine [cytosol] + Na+ [cytosol] | several | - | CLTRN and SLC6A18 | -
MAR06372: transport of alanine (cytosol to extracellular) | alanine [extracellular] + H+ [extracellular] -> alanine [cytosol] + H+ [cytosol] | several | - | SLC36A1 or SLC36A4 or SLC36A3 or SLC36A2 | 12748860
MAR07753: Transport of Hydroxy-Proline | alanine [extracellular] + Na+ [extracellular] + trans-4-hydroxy-L-proline [cytosol] -> alanine [cytosol] + Na+ [cytosol] + trans-4-hydroxy-L-proline [extracellular] | several | - | SLC1A4 | 14502423, 17475673
MAR06860: transport of trans-4-hydroxy-L-proline (cytosol to extracellular) | chloride [extracellular] + 2 Na+ [extracellular] + trans-4-hydroxy-L-proline [extracellular] -> chloride [cytosol] + 2 Na+ [cytosol] + trans-4-hydroxy-L-proline [cytosol] | several | - | CLTRN and SLC6A20 | 19657969, 15632147, 18195088, 18400692, 19184091
MAR09002: Transport of Trans-4-Hydroxy-L-Proline | trans-4-hydroxy-L-proline [extracellular] <-> trans-4-hydroxy-L-proline [mitochondria] | several | - | - | -
MAR09591: transport of alanine and chloride (cytosol to extracellular) | alanine [extracellular] + chloride [extracellular] + 2 Na+ [extracellular] -> alanine [cytosol] + chloride [cytosol] + 2 Na+ [cytosol] | several | - | SLC6A14 | -
MAR09605: transport of alanine (cytosol to extracellular) | alanine [extracellular] + H+ [cytosol] + Na+ [extracellular] -> alanine [cytosol] + H+ [extracellular] + Na+ [cytosol] | several | - | SLC38A5 | -
MAR09869: Alanine Transport by B0At3 | alanine [extracellular] + chloride [extracellular] + Na+ [extracellular] -> alanine [cytosol] + chloride [cytosol] + Na+ [cytosol] | several | - | CLTRN and SLC6A18 | -
MAR06058: transport of chloride (cytosol to extracellular) | chloride [extracellular] -> chloride [cytosol] | several | - | SLC26A7 or SLC26A9 | 12811560
MAR06524: transport of chloride (cytosol to extracellular) | chloride [extracellular] + Na+ [extracellular] -> chloride [cytosol] + Na+ [cytosol] | several | - | SLC12A3 | -
MAR06525: transport of chloride (cytosol to extracellular) | chloride [extracellular] + HCO3- [cytosol] -> chloride [cytosol] + HCO3- [extracellular] | several | - | SLC4A1 or SLC26A4 or SLC26A3 or SLC4A9 or SLC4A3 or SLC4A2 | -
MAR01898: transport of glutathionyl-leukotriene C4 (cytosol to extracellular) | glutathionyl-leukotriene C4 [cytosol] + HCO3- [cytosol] + noradrenaline [extracellular] <-> glutathionyl-leukotriene C4 [extracellular] + HCO3- [extracellular] + noradrenaline [cytosol] | several | - | SLCO1A2 or SLCO1B3 | 14579113
MAR01901: transport of glutathionyl-leukotriene C4 (cytosol to extracellular) | glutathionyl-leukotriene C4 [cytosol] + HCO3- [cytosol] + serotonin [extracellular] <-> glutathionyl-leukotriene C4 [extracellular] + HCO3- [extracellular] + serotonin [cytosol] | several | - | SLCO1A2 or SLCO1B3 | 14579113
MAR01904: transport of acetylcholine (cytosol to extracellular) | acetylcholine [extracellular] + glutathionyl-leukotriene C4 [cytosol] + HCO3- [cytosol] <-> acetylcholine [cytosol] + glutathionyl-leukotriene C4 [extracellular] + HCO3- [extracellular] | several | - | SLCO1A2 or SLCO1B3 | 14579113
MAR01905: transport of acetylcholine (cytosol to extracellular) | acetylcholine [extracellular] + HCO3- [cytosol] + S-glutathionyl-2-4-dinitrobenzene [cytosol] <-> acetylcholine [cytosol] + HCO3- [extracellular] + S-glutathionyl-2-4-dinitrobenzene [extracellular] | several | - | SLCO1B3 | 14579113
MAR01906: transport of acetylcholine (cytosol to extracellular) | acetylcholine [extracellular] + HCO3- [cytosol] + S-glutathionyl-ethacrynic acid [cytosol] <-> acetylcholine [cytosol] + HCO3- [extracellular] + S-glutathionyl-ethacrynic acid [extracellular] | several | - | SLCO1A2 or SLCO1B3 | 14579113
MAR06216: transport of acetylcholine and GSH (cytosol to extracellular) | acetylcholine [extracellular] + GSH [cytosol] + HCO3- [cytosol] <-> acetylcholine [cytosol] + GSH [extracellular] + HCO3- [extracellular] | several | - | SLCO1A2 and SLCO1B3 | 14579113
MAR06245: transport of acetylcholine (cytosol to extracellular) | acetylcholine [cytosol] <-> acetylcholine [extracellular] | several | - | SLC22A2 or SLC22A3 or SLC22A1 | 12883891
MAR07681: transport of acetylcholine (cytosol to extracellular) | 3 acetylcholine [cytosol] + 2 ATP [cytosol] + 2 H2O [cytosol] -> 3 acetylcholine [extracellular] + 2 ADP [cytosol] + 2 H+ [cytosol] + 2 Pi [cytosol] | several | - | SLC18A3 | -
MAR08363: transport of acetylcholine (cytosol to nucleus) | acetylcholine [cytosol] <-> acetylcholine [nucleus] | several | - | - | -
MAR02402: Resistance-Nodulation-Cell Division (Rnd) Tcdb:2.A.60.1.2 | 20-HETE [extracellular] + GSH [cytosol] + HCO3- [cytosol] <-> 20-HETE [cytosol] + GSH [extracellular] + HCO3- [extracellular] | several | - | SLCO2A1 | 11076394, 11076396, 14579113
MAR02396: Resistance-Nodulation-Cell Division (Rnd) Tcdb:2.A.60.1.5 | 20-HETE [extracellular] + glutathionyl-leukotriene C4 [cytosol] + HCO3- [cytosol] <-> 20-HETE [cytosol] + glutathionyl-leukotriene C4 [extracellular] + HCO3- [extracellular] | several | - | SLCO1B1 | 11076396, 14579113
MAR02398: Resistance-Nodulation-Cell Division (Rnd) Tcdb:2.A.60.1.5 | 20-HETE [extracellular] + HCO3- [cytosol] + S-glutathionyl-2-4-dinitrobenzene [cytosol] <-> 20-HETE [cytosol] + HCO3- [extracellular] + S-glutathionyl-2-4-dinitrobenzene [extracellular] | several | - | SLCO1B1 | 11076396, 14579113
MAR02400: Resistance-Nodulation-Cell Division (Rnd) Tcdb:2.A.60.1.5 | 20-HETE [extracellular] + HCO3- [cytosol] + S-glutathionyl-ethacrynic acid [cytosol] <-> 20-HETE [cytosol] + HCO3- [extracellular] + S-glutathionyl-ethacrynic acid [extracellular] | several | - | SLCO1B1 | 11076396, 14579113
MAR02404: Organic Anion Transporter 5 Utilized Transport | 20-HETE [extracellular] <-> 20-HETE [cytosol] | several | - | SLC22A10 | 11023036, 12739169, 12856180, 12883891, 1554704, 18021224, 4553030, 793184, 8725559, 8781017
MAR10409: Transport of W-Hydroxyl Arachidonic Acid, Active Transport | 20-HETE [cytosol] + ATP [cytosol] + H2O [cytosol] -> 20-HETE [extracellular] + ADP [cytosol] + H+ [cytosol] + Pi [cytosol] | several | - | - | 24653705, 9831619, 5555776, 23104810
MAR01899: transport of noradrenaline (cytosol to extracellular) | HCO3- [cytosol] + noradrenaline [extracellular] + S-glutathionyl-2-4-dinitrobenzene [cytosol] <-> HCO3- [extracellular] + noradrenaline [cytosol] + S-glutathionyl-2-4-dinitrobenzene [extracellular] | several | - | SLCO1A2 or SLCO1B3 | 14579113
MAR01900: transport of noradrenaline (cytosol to extracellular) | HCO3- [cytosol] + noradrenaline [extracellular] + S-glutathionyl-ethacrynic acid [cytosol] <-> HCO3- [extracellular] + noradrenaline [cytosol] + S-glutathionyl-ethacrynic acid [extracellular] | several | - | SLCO1A2 or SLCO1B3 | 14579113
MAR01902: transport of serotonin (cytosol to extracellular) | HCO3- [cytosol] + serotonin [extracellular] + S-glutathionyl-2-4-dinitrobenzene [cytosol] <-> HCO3- [extracellular] + serotonin [cytosol] + S-glutathionyl-2-4-dinitrobenzene [extracellular] | several | - | SLCO1A2 or SLCO1B3 | 14579113
MAR01903: transport of serotonin (cytosol to extracellular) | HCO3- [cytosol] + serotonin [extracellular] + S-glutathionyl-ethacrynic acid [cytosol] <-> HCO3- [extracellular] + serotonin [cytosol] + S-glutathionyl-ethacrynic acid [extracellular] | several | - | SLCO1A2 or SLCO1B3 | 14579113
MAR01907: transport of dopamine and glutathionyl-leukotriene C4 (cytosol to extracellular) | dopamine [extracellular] + glutathionyl-leukotriene C4 [cytosol] + HCO3- [cytosol] <-> dopamine [cytosol] + glutathionyl-leukotriene C4 [extracellular] + HCO3- [extracellular] | several | - | SLCO1A2 or SLCO1B3 | 14579113
MAR01908: transport of dopamine (cytosol to extracellular) | dopamine [extracellular] + HCO3- [cytosol] + S-glutathionyl-2-4-dinitrobenzene [cytosol] <-> dopamine [cytosol] + HCO3- [extracellular] + S-glutathionyl-2-4-dinitrobenzene [extracellular] | several | - | SLCO1A2 or SLCO1B3 | 14579113
MAR01909: transport of dopamine (cytosol to extracellular) | dopamine [extracellular] + HCO3- [cytosol] + S-glutathionyl-ethacrynic acid [cytosol] <-> dopamine [cytosol] + HCO3- [extracellular] + S-glutathionyl-ethacrynic acid [extracellular] | several | - | SLCO1A2 or SLCO1B3 | 14579113
MAR06217: transport of dopamine and GSH (cytosol to extracellular) | dopamine [extracellular] + GSH [cytosol] + HCO3- [cytosol] <-> dopamine [cytosol] + GSH [extracellular] + HCO3- [extracellular] | several | - | SLCO1A2 and SLCO1B3 | 14579113
MAR06732: transport of dopamine (cytosol to extracellular) | dopamine [cytosol] <-> dopamine [extracellular] | several | - | SLC22A2 or SLC22A3 or SLC29A4 or SLC22A1 | 12883891
MAR06733: transport of dopamine (cytosol to extracellular) | dopamine [extracellular] + 2 Na+ [extracellular] -> dopamine [cytosol] + 2 Na+ [cytosol] | several | - | SLC6A2 or SLC6A3 | -
MAR07636: transport of dopamine (cytosol to extracellular) | 2 ATP [cytosol] + 3 dopamine [cytosol] + 2 H2O [cytosol] -> 2 ADP [cytosol] + 3 dopamine [extracellular] + 2 H+ [cytosol] + 2 Pi [cytosol] | several | - | SLC18A1 or SLC18A2 | -
MAR09614: transport of dopamine (cytosol to extracellular) | dopamine [extracellular] + Na+ [extracellular] -> dopamine [cytosol] + Na+ [cytosol] | several | - | SLC6A3 | -
MAR07760: transport of dopamine (cytosol to mitochondria) | dopamine [cytosol] + H+ [inner mitochondria] -> dopamine [mitochondria] + H+ [mitochondria] | several | - | SLC29A4 | -
MAR07761: transport of dopamine (cytosol to Golgi apparatus) | dopamine [cytosol] <-> dopamine [Golgi apparatus] | several | - | SLC29A4 | -
MAR09878: Dopa Transport by Ent4 | dopamine [extracellular] + H+ [extracellular] <-> dopamine [cytosol] + H+ [cytosol] | several | - | SLC29A4 | -
MAR04436: transport of GSH and histamine (cytosol to extracellular) | GSH [cytosol] + HCO3- [cytosol] + histamine [extracellular] <-> GSH [extracellular] + HCO3- [extracellular] + histamine [cytosol] | several | - | SLCO1A2 and SLCO1B3 | 14579113
MAR06060: transport of GSH and lithocholate (cytosol to extracellular) | GSH [cytosol] + HCO3- [cytosol] + lithocholate [extracellular] <-> GSH [extracellular] + HCO3- [extracellular] + lithocholate [cytosol] | several | - | SLCO1A2 and SLCO1B3 | 11076394, 11076396, 14579113
MAR06061: transport of GSH and taurolithocholate (cytosol to extracellular) | GSH [cytosol] + HCO3- [cytosol] + taurolithocholate [extracellular] <-> GSH [extracellular] + HCO3- [extracellular] + taurolithocholate [cytosol] | several | - | SLCO1A2 and SLCO1B3 | 11076394, 11076396, 14579113
MAR06062: transport of glycolithocholate and GSH (cytosol to extracellular) | glycolithocholate [extracellular] + GSH [cytosol] + HCO3- [cytosol] <-> glycolithocholate [cytosol] + GSH [extracellular] + HCO3- [extracellular] | several | - | SLCO1A2 and SLCO1B3 | 11076394, 11076396, 14579113
MAR06074: transport of glutathionyl-leukotriene C4 (cytosol to extracellular) | glutathionyl-leukotriene C4 [cytosol] + glycolithocholate [extracellular] + HCO3- [cytosol] <-> glutathionyl-leukotriene C4 [extracellular] + glycolithocholate [cytosol] + HCO3- [extracellular] | several | - | SLCO1A2 and SLCO1B3 | 11076394, 11076396, 14579113
MAR04433: transport of glutathionyl-leukotriene C4 (cytosol to extracellular) | glutathionyl-leukotriene C4 [cytosol] + HCO3- [cytosol] + histamine [extracellular] <-> glutathionyl-leukotriene C4 [extracellular] + HCO3- [extracellular] + histamine [cytosol] | several | - | SLCO1A2 and SLCO1B3 | 14579113
MAR06068: transport of glutathionyl-leukotriene C4 (cytosol to extracellular) | glutathionyl-leukotriene C4 [cytosol] + HCO3- [cytosol] + lithocholate [extracellular] <-> glutathionyl-leukotriene C4 [extracellular] + HCO3- [extracellular] + lithocholate [cytosol] | several | - | SLCO1A2 and SLCO1B3 | 11076394, 11076396, 14579113
MAR06071: transport of glutathionyl-leukotriene C4 (cytosol to extracellular) | glutathionyl-leukotriene C4 [cytosol] + HCO3- [cytosol] + taurolithocholate [extracellular] <-> glutathionyl-leukotriene C4 [extracellular] + HCO3- [extracellular] + taurolithocholate [cytosol] | several | - | SLCO1A2 and SLCO1B3 | 11076394, 11076396, 14579113
MAR06077: transport of glutathionyl-leukotriene C4 (cytosol to extracellular) | glutathionyl-leukotriene C4 [cytosol] + HCO3- [cytosol] + ursodeoxycholate [extracellular] <-> glutathionyl-leukotriene C4 [extracellular] + HCO3- [extracellular] + ursodeoxycholate [cytosol] | several | - | SLCO1A2 and SLCO1B3 | 11076394, 11076396, 14579113
MAR06080: transport of glutathionyl-leukotriene C4 (cytosol to extracellular) | glutathionyl-leukotriene C4 [cytosol] + HCO3- [cytosol] + tauroursodeoxycholate [extracellular] <-> glutathionyl-leukotriene C4 [extracellular] + HCO3- [extracellular] + tauroursodeoxycholate [cytosol] | several | - | SLCO1A2 and SLCO1B3 | 11076394, 11076396, 14579113
MAR06083: transport of glutathionyl-leukotriene C4 (cytosol to extracellular) | glutathionyl-leukotriene C4 [cytosol] + glycoursodeoxycholate [extracellular] + HCO3- [cytosol] <-> glutathionyl-leukotriene C4 [extracellular] + glycoursodeoxycholate [cytosol] + HCO3- [extracellular] | several | - | SLCO1A2 and SLCO1B3 | 11076394, 11076396, 14579113
MAR06086: transport of glutathionyl-leukotriene C4 (cytosol to extracellular) | glutathionyl-leukotriene C4 [cytosol] + HCO3- [cytosol] + sulfoglycolithocholate [extracellular] <-> glutathionyl-leukotriene C4 [extracellular] + HCO3- [extracellular] + sulfoglycolithocholate [cytosol] | several | - | SLCO1A2 and SLCO1B3 | 11076394, 11076396, 14579113
MAR06089: transport of glutathionyl-leukotriene C4 (cytosol to extracellular) | glutathionyl-leukotriene C4 [cytosol] + HCO3- [cytosol] + sulfotaurolithocholate [extracellular] <-> glutathionyl-leukotriene C4 [extracellular] + HCO3- [extracellular] + sulfotaurolithocholate [cytosol] | several | - | SLCO1A2 and SLCO1B3 | 11076394, 11076396, 14579113
MAR06092: transport of glutathionyl-leukotriene C4 (cytosol to extracellular) | glutathionyl-leukotriene C4 [cytosol] + HCO3- [cytosol] + sulfochenodeoxycholate [extracellular] <-> glutathionyl-leukotriene C4 [extracellular] + HCO3- [extracellular] + sulfochenodeoxycholate [cytosol] | several | - | SLCO1A2 and SLCO1B3 | 11076394, 11076396, 14579113
MAR06108: transport of bilirubin (cytosol to extracellular) | bilirubin [extracellular] + glutathionyl-leukotriene C4 [cytosol] + HCO3- [cytosol] <-> bilirubin [cytosol] + glutathionyl-leukotriene C4 [extracellular] + HCO3- [extracellular] | several | - | SLCO1A2 and SLCO1B3 | 14579113, 11076396
MAR04765: transport of bilirubin (cytosol to endoplasmic reticulum) | bilirubin [cytosol] <-> bilirubin [endoplasmic reticulum] | several | - | - | 12883891, 12856180, 11023036, 1554704, 18021224, 4553030, 793184, 8725559, 8781017, 12739169
MAR05004: transport of bilirubin (cytosol to endoplasmic reticulum) | bilirubin [cytosol] + Na+ [cytosol] <-> bilirubin [endoplasmic reticulum] + Na+ [endoplasmic reticulum] | several | - | CP | 11023036, 1554704, 18021224, 4553030, 8725559
MAR06095: transport of bilirubin and GSH (cytosol to extracellular) | bilirubin [extracellular] + GSH [cytosol] + HCO3- [cytosol] <-> bilirubin [cytosol] + GSH [extracellular] + HCO3- [extracellular] | several | - | SLCO1A2 and SLCO1B3 | 11076394, 11076396, 14579113
MAR06109: transport of bilirubin (cytosol to extracellular) | bilirubin [extracellular] + HCO3- [cytosol] + S-glutathionyl-2-4-dinitrobenzene [cytosol] <-> bilirubin [cytosol] + HCO3- [extracellular] + S-glutathionyl-2-4-dinitrobenzene [extracellular] | several | - | SLCO1A2 and SLCO1B3 | 14579113, 11076396
MAR06110: transport of bilirubin (cytosol to extracellular) | bilirubin [extracellular] + HCO3- [cytosol] + S-glutathionyl-ethacrynic acid [cytosol] <-> bilirubin [cytosol] + HCO3- [extracellular] + S-glutathionyl-ethacrynic acid [extracellular] | several | - | SLCO1A2 and SLCO1B3 | 14579113, 11076396
MAR04434: transport of histamine (cytosol to extracellular) | HCO3- [cytosol] + histamine [extracellular] + S-glutathionyl-2-4-dinitrobenzene [cytosol] <-> HCO3- [extracellular] + histamine [cytosol] + S-glutathionyl-2-4-dinitrobenzene [extracellular] | several | - | SLCO1A2 and SLCO1B3 | 14579113
MAR04435: transport of histamine (cytosol to extracellular) | HCO3- [cytosol] + histamine [extracellular] + S-glutathionyl-ethacrynic acid [cytosol] <-> HCO3- [extracellular] + histamine [cytosol] + S-glutathionyl-ethacrynic acid [extracellular] | several | - | SLCO1A2 and SLCO1B3 | 14579113
MAR06063: transport of GSH and ursodeoxycholate (cytosol to extracellular) | GSH [cytosol] + HCO3- [cytosol] + ursodeoxycholate [extracellular] <-> GSH [extracellular] + HCO3- [extracellular] + ursodeoxycholate [cytosol] | several | - | SLCO1A2 and SLCO1B3 | 11076394, 11076396, 14579113
MAR06064: transport of GSH and tauroursodeoxycholate (cytosol to extracellular) | GSH [cytosol] + HCO3- [cytosol] + tauroursodeoxycholate [extracellular] <-> GSH [extracellular] + HCO3- [extracellular] + tauroursodeoxycholate [cytosol] | several | - | SLCO1A2 and SLCO1B3 | 11076394, 11076396, 14579113
MAR06065: transport of glycoursodeoxycholate and GSH (cytosol to extracellular) | glycoursodeoxycholate [extracellular] + GSH [cytosol] + HCO3- [cytosol] <-> glycoursodeoxycholate [cytosol] + GSH [extracellular] + HCO3- [extracellular] | several | - | SLCO1A2 and SLCO1B3 | 11076394, 11076396, 14579113